Ubiquinone and other terpenoid-quinone biosynthesis in Corynebacterium ureicelerivorans
Subsystem of Corynebacterium_ureicelerivorans (opencobra/cobratoolbox), a genome-scale metabolic model of Corynebacterium ureicelerivorans. It holds 12 reactions and 6 genes.

1. S-adenosylmethione:2-demthylmenaquinone methyltransferase (menaquinone 8)
   2-Demethylmenaquinone 8 + S-Adenosyl-L-methionine ⇌ S-Adenosyl-L-homocysteine + H+ + Menaquinone 8  (cytosol)
   Genes: g.244935.CDS.0

2. 2-heptaprenyl-1,4-naphthoquinone methyltransferase (EC 2.1.1.163)
   S-Adenosyl-L-methionine + Demethylphylloquinone ⇌ S-Adenosyl-L-homocysteine + H+ + phylloquinone  (cytosol)
   Genes: g.244935.CDS.0 or g.244935.CDS.0

3. isochorismate synthase, EC 5.4.4.2
   chorismate ⇌ Isochorismate  (cytosol)
   Genes: g.244935.CDS.1660 or g.244935.CDS.1660

4. 2-succinyl-5-enolpyruvyl-6-hydroxy-3-cyclohexene-1-carboxylic-acid synthase
   2-Oxoglutarate + H+ + Isochorismate → 2-Succinyl-5-enolpyruvyl-6-hydroxy-3-cyclohexene-1-carboxylate + CO2  (cytosol)
   Genes: g.244935.CDS.908

5. 2-octaprenyl-6-methoxyphenol hydroxylase (anaerobic)
   2-Octaprenyl-6-methoxyphenol + 2 ATP + 3 H2O + NAD+ → 2-Octaprenyl-6-methoxy-1,4-benzoquinol + 2 ADP + 3 H+ + NADH + 2 phosphate  (cytosol)

6. 2-Octaprenyl-6-methoxy-benzoquinol methylase, EC 2.1.1.201
   2-Octaprenyl-6-methoxy-1,4-benzoquinol + S-Adenosyl-L-methionine → 2-Octaprenyl-3-methyl-6-methoxy- 1,4-benzoquinol + S-Adenosyl-L-homocysteine + H+  (cytosol)

7. 2-Octaprenyl-3-methyl-6-methoxy-1,4-benzoquinol hydroxylase (anaerobic)
   2-Octaprenyl-3-methyl-6-methoxy- 1,4-benzoquinol + 2 ATP + 3 H2O + NAD+ → 2-Octaprenyl-3-methyl-5-hydroxy-6-methoxy-1,4-benzoquinol + 2 ADP + 3 H+ + NADH + 2 phosphate  (cytosol)

8. 3-Dimethylubiquinonol 3-methyltransferase, EC 2.1.1.64
   2-Octaprenyl-3-methyl-5-hydroxy-6-methoxy-1,4-benzoquinol + S-Adenosyl-L-methionine → S-Adenosyl-L-homocysteine + H+ + Ubiquinol-8  (cytosol)

9. 2-Octaprenylphenol hydroxylase (anaerobic)
   2-Octaprenylphenol + 2 ATP + 3 H2O + NAD+ → 2-Octaprenyl-6-hydroxyphenol + 2 ADP + 3 H+ + NADH + 2 phosphate  (cytosol)

10. O-succinylbenzoate-CoA synthase, EC 4.2.1.113
   2-Succinyl-6-hydroxy-2,4-cyclohexadiene-1-carboxylate → H2O + o-Succinylbenzoate  (cytosol)
   Genes: g.244935.CDS.766

11. o-succinylbenzoate-CoA ligase, EC 6.2.1.26
   ATP + CoA + o-Succinylbenzoate → AMP + Diphosphate + O-Succinylbenzoyl-CoA  (cytosol)
   Genes: g.244935.CDS.49

12. naphthoate synthase, EC 4.1.3.36
   O-Succinylbenzoyl-CoA → CoA + 1,4-Dihydroxy-2-naphthoate  (cytosol)
   Genes: g.244935.CDS.228

Genes: g.244935.CDS.0, g.244935.CDS.1660, g.244935.CDS.228, g.244935.CDS.908, g.244935.CDS.49, g.244935.CDS.766